Ubiquinone and other terpenoid-quinone biosynthesis in an organism or community that the file does not name
Subsystem of Tepidimicrobiaceae_MAG_04__testmultiplegenomes_RAST_fbamodel_SEED_model (TheMEMOLab/SalmonMicrobialGenomeAtlas_SMGA), a genome-scale metabolic model of an organism or community that the file does not name. It holds 12 reactions and 5 genes.
The model file names no subsystems; reactions are grouped by the subsystem or pathway that their identifiers have in BiGG, VMH, KEGG or MetaCyc, so a group may be only a fragment of its pathway.

- 2-Oxoglutarate + L-Tyrosine <=> L-Glutamate + p-hydroxyphenylpyruvate in the cytosol_0. L-Tyrosine:2-oxoglutarate aminotransferase (EC 2.6.1.1, 2.6.1.5, 2.6.1.57), encoded by (Tepidimicrobiaceae_MAG_04__testmultiplegenomes.RAST.CDS.407 or Tepidimicrobiaceae_MAG_04__testmultiplegenomes.RAST.CDS.1979 or Tepidimicrobiaceae_MAG_04__testmultiplegenomes.RAST.CDS.522) or (Tepidimicrobiaceae_MAG_04__testmultiplegenomes.RAST.CDS.2054 and Tepidimicrobiaceae_MAG_04__testmultiplegenomes.RAST.CDS.2054).
- Chorismate => Isochorismate in the cytosol_0. Chorismate hydroxymutase (EC 5.4.4.2, 5.4.99.6), encoded by unknown gene.
- 2-Octaprenyl-6-methoxy-1,4-benzoquinone + S-Adenosyl-L-methionine => S-Adenosyl-homocysteine + 2-Octaprenyl-3-methyl-6-methoxy-1,4-benzoquinone + H+ in the cytosol_0. rxn03397_c0 (EC 2.1.1.201), encoded by unknown gene.
- 2-Octaprenyl-3-methyl-6-methoxy-1,4-benzoquinone + NADPH + H+ + O2 => 2-Octaprenyl-3-methyl-5-hydroxy-6-methoxy-1,4-benzoquinone + H2O + NADP in the cytosol_0. 2 Octaprenyl 3 methyl 6 methoxy 1 4 benzoquinone NADPH2 oxygen oxidoreductase (EC 1.14.13.-), encoded by unknown gene.
- S-Adenosyl-L-methionine + 2-Octaprenyl-3-methyl-5-hydroxy-6-methoxy-1,4-benzoquinone => S-Adenosyl-homocysteine + Ubiquinone-8 + H+ in the cytosol_0. 3-demethylubiquinone-9 3-o-methyltransferase (EC 2.1.1.64), encoded by unknown gene.
- Chorismate => Pyruvate + 4-Hydroxybenzoate in the cytosol_0. chorismate pyruvate-lyase (4-hydroxybenzoate-forming) (EC 4.1.3.40), encoded by unknown gene.
- 4-Hydroxybenzoate + Farnesylfarnesylgeraniol => 3-Octaprenyl-4-hydroxybenzoate + H+ + PPi in the cytosol_0. all trans octaprenyl diphosphate 4 hydroxybenzoate 3 octaprenyltransferase (EC 2.5.1.-, 2.5.1.39), encoded by unknown gene.
- H+ + 3-Octaprenyl-4-hydroxybenzoate => 2-Octaprenylphenol + CO2 in the cytosol_0. 3 octaprenyl 4 hydroxybenzoate carboxy lyase (EC 4.1.1.-), encoded by unknown gene.
- NADPH + O2 + H+ + 2-Octaprenylphenol => H2O + NADP + 2-Octaprenyl-6-hydroxyphenol in the cytosol_0. rxn03394 (EC 1.14.13.-), encoded by Tepidimicrobiaceae_MAG_04__testmultiplegenomes.RAST.CDS.1313.
- 2-Octaprenyl-6-hydroxyphenol + S-Adenosyl-L-methionine => 2-Octaprenyl-6-methoxyphenol + S-Adenosyl-homocysteine + H+ in the cytosol_0. S adenosyl L methionine 3 all trans octaprenylbenzene 1 2 diol 2 O methyltransferase (EC 2.1.1.222), encoded by unknown gene.
- SHCHC => H2O + Succinylbenzoate in the cytosol_0. 1R 6R 6 hydroxy 2 succinylcyclohexa 2 4 diene 1 carboxylate hydrolyase 2 succinylbenzoate forming (EC 4.2.1.113), encoded by unknown gene.
- Succinylbenzoate + CoA + ATP => AMP + H+ + PPi + Succinylbenzoyl-CoA in the cytosol_0. O-Succinylbenzoate:CoA ligase (AMP-forming) (EC 6.2.1.26), encoded by unknown gene.